One subsystem of SRR9220565.asm1 (Gibbons-Lab/2021_microbiome_course_data), a genome-scale metabolic model of an organism or community that the file does not name: 3 reactions and 2 genes.
The model file names no subsystems; reactions are grouped by the subsystem or pathway that their identifiers have in BiGG, VMH, KEGG or MetaCyc, so a group may be only a fragment of its pathway.

reaction | equation | compartment | EC | gene rule | PMID
Inorganic diphosphatase | H2O + Diphosphate => 2 Phosphate + H+ | cytosol | - | k141_199_94 | -
Polyphosphate utilization  GDP dependent | 47 GDP + Polyphosphate 50 => 47 GTP + Inorganic triphosphate | cytosol | - | k141_113_20 | -
Polyphosphate kinase  PolyP synthesis | 47 ATP + Inorganic triphosphate <=> 47 ADP + Polyphosphate 50 | cytosol | - | k141_113_20 | -

Subsystem: Inorganic polyphosphates metabolism